One subsystem of SRR9206035.asm1 (Gibbons-Lab/2021_microbiome_course_data), a genome-scale metabolic model of an organism or community that the file does not name: 5 reactions and 7 genes.
The model file names no subsystems; reactions are grouped by the subsystem or pathway that their identifiers have in BiGG, VMH, KEGG or MetaCyc, so a group may be only a fragment of its pathway.

reaction | equation | compartment | EC | gene rule | PMID
Hydroxyacylglutathione hydrolase | H2O + (R)-S-Lactoylglutathione → Reduced glutathione + H+ + D-Lactate | cytosol | 3.1.2.6 | k141_21_239 | -
Methylglyoxal synthase | Dihydroxyacetone phosphate → Methylglyoxal + Phosphate | cytosol | 4.2.3.3 | k141_62_213 (can also be spontaneous) | -
Aldose reductase (methylglyoxal) | H+ + Methylglyoxal + Nicotinamide adenine dinucleotide phosphate - reduced → Acetol cytosol + Nicotinamide adenine dinucleotide phosphate | cytosol | 1.1.1.- | k141_21_117 or k141_21_238 or k141_32_96 or k141_62_113 | -
D-Lactaldehyde:NAD+ 1-oxidoreductase | H+ + Methylglyoxal + Nicotinamide adenine dinucleotide - reduced → D-Lactaldehyde + Nicotinamide adenine dinucleotide | cytosol | 1.1.1.78, 1.1.1.79 | k141_32_96 or k141_62_113 | -
Lacaldehyde reductase (R-propane-1,2-diol forming) | H+ + D-Lactaldehyde + Nicotinamide adenine dinucleotide - reduced ⇌ (R)-Propane-1,2-diol + Nicotinamide adenine dinucleotide | cytosol | 1.1.1.77 | k141_32_213 or k141_32_96 or k141_62_113 | -

Genes: k141_21_117, k141_21_238, k141_32_96, k141_62_113, k141_21_239, k141_32_213, k141_62_213

Subsystem: Methylglyoxal Metabolism